Generated from BioCyc Pathway/Genome Database (bernardnguyen/RetSynth): stephacidin A biosynthesis
Organism: an organism or community that the file does not name
4 reactions and 3 genes.

1. dimethylallyl-diphosphate:brevianamide-F tert-dimethylallyl-C-2-transferase, EC 2.5.1.109
   dimethylallyl diphosphate + brevianamide F => diphosphate + deoxybrevianamide E  (CCO-CYTOSOL)
   Genes: (G-43794) or (G-43792)

2. RXN-16104-CPD-15273/NADH/PROTON/OXYGEN-MOLECULE//CPD-17356/NAD/WATER.59., EC 1.14.13.-
   deoxybrevianamide E + NADH + H+ + oxygen => 6-hydroxy-deoxybrevianamide E + NAD+ + H2O  (CCO-CYTOSOL)

3. RXN-16105, EC 2.5.1.-
   6-hydroxy-deoxybrevianamide E + dimethylallyl diphosphate => notoamide S + diphosphate  (CCO-CYTOSOL)
   Genes: G-43793

4. RXN-16104-CPD-15273/NADPH/PROTON/OXYGEN-MOLECULE//CPD-17356/NADP/WATER.61., EC 1.14.13.-
   deoxybrevianamide E + NADPH + H+ + oxygen => 6-hydroxy-deoxybrevianamide E + NADP+ + H2O  (CCO-CYTOSOL)

Genes: G-43794, G-43792, G-43793